Pathway: Lipoic acid metabolism - Klebsiella variicola KP5-1
KEGG pathway kpk00785
Organism: Klebsiella variicola KP5-1 (Prokaryotes > Bacteria > Enterobacteria > Klebsiella)
The steps and any description are KEGG's general ones. This genome's genes are matched to them by orthology.
Class: Metabolism > Metabolism of cofactors and vitamins

[Pyruvate oxidation, pyruvate => acetyl-CoA (module M00307, complete in this genome)]
Step 1: Pyruvate + Thiamin diphosphate => 2-(alpha-Hydroxyethyl)thiamine diphosphate. Pyruvate + Thiamin diphosphate <=> 2-(alpha-Hydroxyethyl)thiamine diphosphate + CO2 (R00014, EC 1.2.4.1). Catalysed by pyruvate dehydrogenase E1 component: aceE (A593_15000).
Step 2: 2-(alpha-Hydroxyethyl)thiamine diphosphate + Enzyme N6-(lipoyl)lysine <=> [Dihydrolipoyllysine-residue acetyltransferase] S-acetyldihydrolipoyllysine + Thiamin diphosphate (R03270, EC 1.2.4.1). Catalysed by pyruvate dehydrogenase E1 component: aceE.
Step 3: [Dihydrolipoyllysine-residue acetyltransferase] S-acetyldihydrolipoyllysine => Acetyl-CoA + Enzyme N6-(dihydrolipoyl)lysine. Acetyl-CoA + Enzyme N6-(dihydrolipoyl)lysine <=> CoA + [Dihydrolipoyllysine-residue acetyltransferase] S-acetyldihydrolipoyllysine (R02569, EC 2.3.1.12). Catalysed by pyruvate dehydrogenase E2 component (dihydrolipoyllysine-residue acetyltransferase): A593_15725, aceF (A593_15005).
* Alternative to steps 1-3: Pyruvate => Acetyl-CoA. Pyruvate + CoA + NAD+ <=> Acetyl-CoA + CO2 + NADH + H+ (R00209, EC 1.2.1.104). Catalysed by pyruvate dehydrogenase E1 component: aceE; dihydrolipoyl dehydrogenase: A593_15720, A593_15010; pyruvate dehydrogenase E2 component (dihydrolipoyllysine-residue acetyltransferase): A593_15725, aceF. Alternatively: 2 Reduced ferredoxin + Acetyl-CoA + CO2 + 2 H+ <=> 2 Oxidized ferredoxin + Pyruvate + CoA (R01196, EC 1.2.7.1). Catalysed by pyruvate-ferredoxin/flavodoxin oxidoreductase: A593_02110, A593_21730. Alternatively: Pyruvate + CoA + Oxidized flavodoxin <=> Acetyl-CoA + CO2 + Reduced flavodoxin (R10866, EC 1.2.8.1). Catalysed by pyruvate-ferredoxin/flavodoxin oxidoreductase: A593_02110, A593_21730.
Step 4: Enzyme N6-(dihydrolipoyl)lysine <=> Enzyme N6-(lipoyl)lysine. Enzyme N6-(dihydrolipoyl)lysine + NAD+ <=> Enzyme N6-(lipoyl)lysine + NADH + H+ (R07618, EC 1.8.1.4). Catalysed by dihydrolipoyl dehydrogenase: A593_15720, A593_15010.

[Lipoic acid biosynthesis, plants and bacteria, octanoyl-ACP => dihydrolipoyl-E2/H (module M00881, complete in this genome)]
Step 1: Octanoyl-[acp] => [Lipoyl-carrier protein E2]-N6-octanoyl-L-lysine. Octanoyl-[acp] + Lipoyl-carrier protein E2 <=> [Lipoyl-carrier protein E2]-N6-octanoyl-L-lysine + Acyl-carrier protein (R12427, EC 2.3.1.181). Catalysed by lipoyl(octanoyl) transferase: A593_17785.
Step 2: [Lipoyl-carrier protein E2]-N6-octanoyl-L-lysine => Enzyme N6-(dihydrolipoyl)lysine. [Lipoyl-carrier protein E2]-N6-octanoyl-L-lysine + [Fe-S] cluster scaffold protein carrying a [4Fe-4S]2+ cluster + 2 S-Adenosyl-L-methionine + 2 Reduced [2Fe-2S] ferredoxin + 8 H+ <=> Enzyme N6-(dihydrolipoyl)lysine + [Fe-S] cluster scaffold protein + 2 Hydrogen sulfide + 4 Fe2+ + 2 L-Methionine + 2 5'-Deoxyadenosine + 2 Oxidized [2Fe-2S] ferredoxin (R12423, EC 2.8.1.8). Catalysed by lipoyl synthase: A593_17775.
Step 3: From the substrate of step 1: Octanoyl-[acp] => [Glycine cleavage system H]-N6-octanoyl-L-lysine. Octanoyl-[acp] + Glycine cleavage system H <=> [Glycine cleavage system H]-N6-octanoyl-L-lysine + Acyl-carrier protein (R12428, EC 2.3.1.181). Catalysed by lipoyl(octanoyl) transferase: A593_17785.
Step 4: [Glycine cleavage system H]-N6-octanoyl-L-lysine => Dihydrolipoylprotein. [Glycine cleavage system H]-N6-octanoyl-L-lysine + [Fe-S] cluster scaffold protein carrying a [4Fe-4S]2+ cluster + 2 S-Adenosyl-L-methionine + 2 Reduced [2Fe-2S] ferredoxin + 8 H+ <=> Dihydrolipoylprotein + [Fe-S] cluster scaffold protein + 2 Hydrogen sulfide + 4 Fe2+ + 2 L-Methionine + 2 5'-Deoxyadenosine + 2 Oxidized [2Fe-2S] ferredoxin (R12424, EC 2.8.1.8). Catalysed by lipoyl synthase: A593_17775.

[Glycine cleavage system (module M00621, complete in this genome)]
Step 1: Glycine + Lipoylprotein <=> [Protein]-S8-aminomethyldihydrolipoyllysine + CO2 (R03425, EC 1.4.4.2). Catalysed by glycine cleavage system P protein (glycine dehydrogenase): A593_06865.
Step 2: [Protein]-S8-aminomethyldihydrolipoyllysine + Tetrahydrofolate <=> Dihydrolipoylprotein + 5,10-Methylenetetrahydrofolate + Ammonia (R04125, EC 2.1.2.10). Catalysed by glycine cleavage system T protein (aminomethyltransferase): gcvT (A593_06875).
Step 3: Dihydrolipoylprotein <=> Lipoylprotein. Dihydrolipoylprotein + NAD+ <=> Lipoylprotein + NADH + H+ (R03815, EC 1.8.1.4). Catalysed by dihydrolipoyl dehydrogenase: A593_15720, A593_15010.
Step 4: From the substrate of step 2: Glycine + Tetrahydrofolate => Ammonia + 5,10-Methylenetetrahydrofolate. Glycine + Tetrahydrofolate + NAD+ <=> 5,10-Methylenetetrahydrofolate + Ammonia + CO2 + NADH + H+ (R01221, EC 1.4.1.27). Catalysed by glycine cleavage system P protein (glycine dehydrogenase): A593_06865; dihydrolipoyl dehydrogenase: A593_15720, A593_15010; glycine cleavage system T protein (aminomethyltransferase): gcvT; glycine cleavage system H protein: A593_06870.

[Further reactions]
* 2-Oxoglutarate + Thiamin diphosphate => 3-Carboxy-1-hydroxypropyl-ThPP. 2-Oxoglutarate + Thiamin diphosphate <=> 3-Carboxy-1-hydroxypropyl-ThPP + CO2 (R00621, EC 1.2.4.2). Catalysed by 2-oxoglutarate dehydrogenase E1 component: A593_18150.
* 3-Carboxy-1-hydroxypropyl-ThPP + Enzyme N6-(lipoyl)lysine <=> [Dihydrolipoyllysine-residue succinyltransferase] S-succinyldihydrolipoyllysine + Thiamin diphosphate (R03316, EC 1.2.4.2). Catalysed by 2-oxoglutarate dehydrogenase E1 component: A593_18150.
* [Dihydrolipoyllysine-residue succinyltransferase] S-glutaryldihydrolipoyllysine => Enzyme N6-(dihydrolipoyl)lysine + Glutaryl-CoA. Glutaryl-CoA + Enzyme N6-(dihydrolipoyl)lysine <=> CoA + [Dihydrolipoyllysine-residue succinyltransferase] S-glutaryldihydrolipoyllysine (R02571, EC 2.3.1.61). Catalysed by 2-oxoglutarate dehydrogenase E2 component (dihydrolipoamide succinyltransferase): A593_18155.
* [Dihydrolipoyllysine-residue succinyltransferase] S-succinyldihydrolipoyllysine => Succinyl-CoA + Enzyme N6-(dihydrolipoyl)lysine. Succinyl-CoA + Enzyme N6-(dihydrolipoyl)lysine <=> CoA + [Dihydrolipoyllysine-residue succinyltransferase] S-succinyldihydrolipoyllysine (R02570, EC 2.3.1.61). Catalysed by 2-oxoglutarate dehydrogenase E2 component (dihydrolipoamide succinyltransferase): A593_18155.
* (R)-Lipoate => Lipoyl-AMP. ATP + (R)-Lipoate <=> Diphosphate + Lipoyl-AMP (R07770, EC 6.3.1.20). Catalysed by lipoate---protein ligase: lplA (A593_14275).
* Octanoic acid => [Lipoyl-carrier protein E2]-N6-octanoyl-L-lysine. ATP + Octanoic acid + Lipoyl-carrier protein E2 <=> [Lipoyl-carrier protein E2]-N6-octanoyl-L-lysine + AMP + Diphosphate (R12429, EC 6.3.1.20). Catalysed by lipoate---protein ligase: lplA.
* (R)-Lipoate => Lipoylprotein. ATP + (R)-Lipoate + Glycine cleavage system H <=> Lipoylprotein + AMP + Diphosphate (R12433, EC 6.3.1.20). Catalysed by lipoate---protein ligase: lplA.
* Dihydrolipoate => Dihydrolipoyl-AMP. ATP + Dihydrolipoate <=> Dihydrolipoyl-AMP + Diphosphate (R12434). Catalysed by lipoate---protein ligase: lplA.
* (R)-Lipoate => Enzyme N6-(lipoyl)lysine. ATP + (R)-Lipoate + Lipoyl-carrier protein E2 <=> Enzyme N6-(lipoyl)lysine + AMP + Diphosphate (R12449, EC 6.3.1.20). Catalysed by lipoate---protein ligase: lplA.

[Modules complete in this genome]
* Glycine cleavage system (M00621)
* Pyruvate oxidation, pyruvate => acetyl-CoA (M00307)
* Lipoic acid biosynthesis, plants and bacteria, octanoyl-ACP => dihydrolipoyl-E2/H (M00881)
